Tryptophan metabolism in an organism or community that the file does not name
Subsystem of PS_utrecht_gapfilled_RCH2-Succinate (NJPBioInfoProjects/bf768_final_project_psimiae_database), a genome-scale metabolic model of an organism or community that the file does not name. It holds 4 reactions.
The model file names no subsystems; reactions are grouped by the subsystem or pathway that their identifiers have in BiGG, VMH, KEGG or MetaCyc, so a group may be only a fragment of its pathway.

1. L-tryptophan indole-lyase (deaminating; pyruvate-forming) (rxn00473_c0), EC 4.1.99.1
   NH3 + indol + Pyruvate => H2O + L-Tryptophan  (cytosol)

2. Anthranilate,tetrahydrobiopterin:oxygen oxidoreductase (3-hydroxylating) (rxn01327_c0), EC 1.14.16.3
   Anthranilate + Tetrahydrobiopterin + O2 => 3-Hydroxyanthranilate + H2O + Dihydrobiopterin  (cytosol)

3. 3-Hydroxyanthranilate:oxygen 3,4-oxidoreductase (decyclizing) (rxn01927_c0), EC 1.13.11.6
   O2 + 3-Hydroxyanthranilate => 2-Amino-3-carboxymuconate semialdehyde + H+  (cytosol)

4. rxn02989 (rxn02989_c0)
   2-Amino-3-carboxymuconate semialdehyde => H2O + Quinolinate  (cytosol)